Cardiolipin Biosynthesis CL(22:5(7Z,10Z,13Z,16Z,19Z)/22:5(4Z,7Z,10Z,13Z,16Z)/16:0/16:0) (SMP0340935)

Organism: Mus musculus
Category: Metabolite Pathway / Metabolic

Summary:
Cardiolipin (CL) is an important component of the inner mitochondrial membrane where it constitutes about 20% of the total lipid composition. It is essential for the optimal function of numerous enzymes that are involved in mitochondrial energy metabolism (Wikipedia). Cardiolipin biosynthesis occurs mainly in the mitochondria, but there also exists an alternative synthesis route for CDP-diacylglycerol that takes place in the endoplasmic reticulum. This second route may supplement this pathway. All membrane-localized enzymes are coloured dark green in the image. First, dihydroxyacetone phosphate (or glycerone phosphate) from glycolysis is used by the cytosolic enzyme glycerol-3-phosphate dehydrogenase [NAD(+)] to synthesize sn-glycerol 3-phosphate. Second, the mitochondrial outer membrane enzyme glycerol-3-phosphate acyltransferase esterifies an acyl-group to the sn-1 position of sn-glycerol 3-phosphate to form 1-acyl-sn-glycerol 3-phosphate (lysophosphatidic acid or LPA). Third, the enzyme 1-acyl-sn-glycerol-3-phosphate acyltransferase converts LPA into phosphatidic acid (PA or 1,2-diacyl-sn-glycerol 3-phosphate) by esterifying an acyl-group to the sn-2 position of the glycerol backbone. PA is then transferred to the inner mitochondrial membrane to continue cardiolipin synthesis. Fourth, magnesium-dependent phosphatidate cytidylyltransferase catalyzes the conversion of PA into CDP-diacylglycerol. Fifth, CDP-diacylglycerol--glycerol-3-phosphate 3-phosphatidyltransferase synthesizes phosphatidylglycerophosphate (PGP). Sixth, phosphatidylglycerophosphatase and protein-tyrosine phosphatase dephosphorylates PGP to form phosphatidylglycerol (PG). Last, cardiolipin synthase catalyzes the synthesis of cardiolipin by transferring a phosphatidyl group from a second CDP-diacylglycerol to PG. It requires a divalent metal cation cofactor.

References:
PMID 3027100, PMID 3755721, PMID 3015943, PMID 1721057, PMID 16682971, PMID 16141072